Pathway: Nitrogen cycle - Solanum pennellii
KEGG pathway spen01310
Organism: Solanum pennellii (Eukaryotes > Plants > Eudicots > Nightshade family)
The steps and any description are KEGG's general ones. This genome's genes are matched to them by orthology.
Class: Pathway map

This map is essentially the same as map00910 Nitrogen metabolism, but an emphasis here is how chemical compounds are transformed as a biogeochemical cycle and how different microorganisms are involved in specific transformation processes represented by KEGG module M numbers. They include: nitrogen fixation of converting atmospheric nitrogen to ammonia by diazotrophs, such as Rhizobium and Klebsiella, nitrification or oxidation of ammonia to nitrite and nitrate by denitrifying bacteria, such as Nitrosospira, denitrification or reduction of nitrate ultimately to molecular nitrogen by denitrifying bacteria, such as Pseudomonas, dissimilatory nitrate reduction from nitrate to ammonia by many bacteria including Enterobacteria, and annamox or anaerobic ammonium oxidation for conversion of nitrite and ammonium ion directly to molecular nitrogen by certain Planctomycetota. In the nitrogen cycle, eukaryotes are involved only in the energy-consuming assimilatory nitrate reduction. More details of organism groups responsible for each transformation step can be viewed from Taxonomy mapping.

Assimilatory nitrate reduction, nitrate => ammonia (module M00531, complete in this genome)
(1) Nitrate => Nitrite. Nitrite + NAD+ + H2O <=> Nitrate + NADH + H+ (R00794, EC 1.7.1.1, 1.7.1.2). Catalysed by nitrate reductase (NAD(P)H): 107004448. Alternatively: Nitrite + NADP+ + H2O <=> Nitrate + NADPH + H+ (R00796, EC 1.7.1.2, 1.7.1.3). Catalysed by nitrate reductase (NAD(P)H): 107004448.
(2) Nitrite => Ammonia. Ammonia + 2 H2O + 6 Oxidized ferredoxin <=> Nitrite + 6 Reduced ferredoxin + 6 H+ (R00790, EC 1.7.7.1). Catalysed by ferredoxin-nitrite reductase: 107003008, 107032698.

Modules complete in this genome
* Assimilatory nitrate reduction, nitrate => ammonia (M00531)
